# Chloroalkane and chloroalkene degradation - Yersinia pestis Z176003
KEGG pathway ypz00625
Organism: Yersinia pestis Z176003 (Prokaryotes > Bacteria > Enterobacteria > Yersinia)
Derived from the reference map by orthology, which does not show that the pathway is active here.
Class: Metabolism > Xenobiotics biodegradation and metabolism

Reactions
trans-3-Chloro-2-propene-1-ol => trans-3-Chloroallyl aldehyde. trans-3-Chloro-2-propene-1-ol + NAD+ <=> trans-3-Chloroallyl aldehyde + NADH + H+ (R05233, EC 1.1.1.1). Catalysed by S-(hydroxymethyl)glutathione dehydrogenase / alcohol dehydrogenase: adhC (YPZ3_1369); acetaldehyde dehydrogenase / alcohol dehydrogenase: adhE (YPZ3_1666); alcohol dehydrogenase: YPZ3_0282.
cis-3-Chloro-2-propene-1-ol => cis-3-Chloroallyl aldehyde. cis-3-Chloro-2-propene-1-ol + NAD+ <=> cis-3-Chloroallyl aldehyde + NADH + H+ (R05234, EC 1.1.1.1). Catalysed by S-(hydroxymethyl)glutathione dehydrogenase / alcohol dehydrogenase: adhC; acetaldehyde dehydrogenase / alcohol dehydrogenase: adhE; alcohol dehydrogenase: YPZ3_0282.
